One subsystem of GCF_020709235.1 (pascalaldo/bigg_models_data), a genome-scale metabolic model of an organism or community that the file does not name: 3 reactions and 3 genes.
The model file names no subsystems; reactions are grouped by the subsystem or pathway that their identifiers have in BiGG, VMH, KEGG or MetaCyc, so a group may be only a fragment of its pathway.

1. D-alanine transaminase, EC 2.6.1.21
   2-Oxoglutarate + D-Alanine <-> D-Glutamate + Pyruvate  (cytosol)
   Genes: CLOINNGCF_020709235_12760 or CLOINNGCF_020709235_12840

2. OIVD2E
   (S)-3-Methyl-2-oxopentanoate + CoA + 4 H+ + NAD+ -> CO2 + 2-methylbutanoyl-CoA + NADH  (cytosol)

3. SR5
   Glycine betaine + Phosphate + Reduced thioredoxin + H+ -> Acetyl phosphate + H2O + Trimethylamine + Oxidized thioredoxin  (cytosol)
   Genes: CLOINNGCF_020709235_18135

Genes: CLOINNGCF_020709235_12760, CLOINNGCF_020709235_12840, CLOINNGCF_020709235_18135

Subsystem: Stickland Reaction